Amino Acid Metabolism in an organism or community that the file does not name
Subsystem of Complete_Halomonas (EnuhBlaise/Halomonas-elongata-Genome-Scale-Model), a genome-scale metabolic model of an organism or community that the file does not name. It holds 3 reactions and 4 genes.
The model file names no subsystems; reactions are grouped by the subsystem or pathway that their identifiers have in BiGG, VMH, KEGG or MetaCyc, so a group may be only a fragment of its pathway.

reaction | equation | compartment | EC | gene rule | PMID
ALAD_L: L-alanine dehydrogenase | L-Alanine + H2O + NAD+ -> H+ + NADH + Ammonium + Pyruvate | cytosol | 1.4.1.1 | fig_6666666_879901_peg_2295 | -
ORNTAC: Ornithine transacetylase | N2-Acetyl-L-ornithine + L-Glutamate <-> N-Acetyl-L-glutamate + Ornithine | cytosol | 2.3.1.35 | fig_6666666_879901_peg_1948 or fig_6666666_879901_peg_2077 | -
STPT1: Phosphoserine:homoserine phosphotransferase | L-Homoserine + O-Phospho-L-serine -> O-Phospho-L-homoserine + L-Serine | cytosol | - | fig_6666666_879901_peg_2964 | -

Genes: fig_6666666_879901_peg_2295, fig_6666666_879901_peg_1948, fig_6666666_879901_peg_2077, fig_6666666_879901_peg_2964